Valine, leucine and isoleucine degradation in Rhodopseudomonas palustris BisA53
Subsystem of EMBL GEMs Rhodopseudomonas palustris BisA53, a genome-scale metabolic model of Rhodopseudomonas palustris BisA53. It holds 4 reactions and 3 genes.
The model file names no subsystems; reactions are grouped by the subsystem or pathway that their identifiers have in BiGG, VMH, KEGG or MetaCyc, so a group may be only a fragment of its pathway.

1. 3-hydroxyacyl-CoA dehydratase (3-hydroxyisobutyryl-CoA) (mitochondria) (ECOAH12), EC 4.2.1.17
   H2O + 2-Methylprop-2-enoyl-CoA => (S)-3-Hydroxyisobutyryl-CoA  (cytosol)

2. 2 Methylprop 2 enoyl CoA  2 Methylbut 2 enoyl CoA (ECOAH9ir), EC 4.2.1.17
   H2O + Trans-2-Methylbut-2-enoyl-CoA <=> (S)-3-Hydroxy-2-methylbutyryl-CoA  (cytosol)
   Genes: WP_011665197.1

3. 3 hydroxyacyl CoA dehydrogenase  2 Methylacetoacetyl CoA (HACD9), EC 1.1.1.35
   NAD+ + (S)-3-Hydroxy-2-methylbutyryl-CoA <=> H+ + NADH + 2-Methyl-3-acetoacetyl-CoA  (cytosol)

4. 2-Methylacetyl-CoA thiolase (MACCOAT), EC 2.3.1.9
   CoA + 2-Methyl-3-acetoacetyl-CoA => Acetyl-CoA + Propanoyl-CoA  (cytosol)
   Genes: WP_011661623.1 or WP_011665218.1

Genes: WP_011665197.1, WP_011661623.1, WP_011665218.1